Nicotinate and nicotinamide metabolism - Chlamydia trachomatis D/SotonD6
KEGG pathway ctrt00760
Organism: Chlamydia trachomatis D/SotonD6 (Prokaryotes > Bacteria > Chlamydiota > Chlamydia)
The steps and any description are KEGG's general ones. This genome's genes are matched to them by orthology.
Class: Metabolism > Metabolism of cofactors and vitamins

Reactions:
Nicotinate D-ribonucleotide => Nicotinate D-ribonucleoside. Nicotinate D-ribonucleotide + H2O <=> Nicotinate D-ribonucleoside + Orthophosphate (R03346, EC 3.1.3.5). Catalysed by 5'/3'-nucleotidase: SOTOND6_00225.
Nicotinamide D-ribonucleotide => Nicotinamide-beta-riboside. Nicotinamide D-ribonucleotide + H2O <=> Nicotinamide-beta-riboside + Orthophosphate (R02323, EC 3.1.3.5). Catalysed by 5'/3'-nucleotidase: SOTOND6_00225.
